Shewanella_baltica_S32_bc27__testmultiplegenomes_RAST_fbamodel_SEED_model (TheMEMOLab/SalmonMicrobialGenomeAtlas_SMGA): Vitamin B6 metabolism
Organism: Shewanella baltica
9 reactions and 8 genes.
The model file names no subsystems; reactions are grouped by the subsystem or pathway that their identifiers have in BiGG, VMH, KEGG or MetaCyc, so a group may be only a fragment of its pathway.

1. pyridoxine 5'-phosphate synthase, EC 2.6.99.2
   1-deoxy-D-xylulose5-phosphate + 3-Amino-2-oxopropyl phosphate -> 2 H2O + Phosphate + H+ + Pyridoxine phosphate  (cytosol_0)
   Genes: Shewanella_baltica_S32_bc27__testmultiplegenomes.RAST.CDS.1244

2. Pyridoxine 5-phosphate:oxygen oxidoreductase (deaminating), EC 1.4.3.5
   O2 + Pyridoxine phosphate -> Pyridoxal phosphate + H2O2  (cytosol_0)
   Genes: Shewanella_baltica_S32_bc27__testmultiplegenomes.RAST.CDS.1794

3. pyridoxal-5'-phosphate phosphohydrolase, EC 3.1.3.74
   H2O + Pyridoxal phosphate -> Phosphate + Pyridoxal  (cytosol_0)
   Genes: Shewanella_baltica_S32_bc27__testmultiplegenomes.RAST.CDS.1758

4. D-erythrose 4-phosphate:NAD+ oxidoreductase, EC 1.2.1.72
   H2O + NAD + D-Erythrose4-phosphate -> NADH + 2 H+ + 4-Phosphoerythronate  (cytosol_0)
   Genes: Shewanella_baltica_S32_bc27__testmultiplegenomes.RAST.CDS.3643

5. 4-phospho-D-erythronate:NAD+ 2-oxidoreductase, EC 1.1.1.290
   NAD + 4-Phosphoerythronate <-> NADH + H+ + 2-Oxo-3-hydroxy-4-phosphobutanoate  (cytosol_0)
   Genes: Shewanella_baltica_S32_bc27__testmultiplegenomes.RAST.CDS.2868

6. O-Phospho-4-hydroxy-L-threonine:2-oxoglutarate aminotransferase, EC 2.6.1.52
   2-Oxoglutarate + 4-(Phosphonooxy)-threonine <-> L-Glutamate + 2-Oxo-3-hydroxy-4-phosphobutanoate  (cytosol_0)
   Genes: Shewanella_baltica_S32_bc27__testmultiplegenomes.RAST.CDS.2381

7. Pyridoxamine-5'-phosphate:oxygen oxidoreductase (deaminating), EC 1.4.3.5
   H2O + O2 + Pyridoxamine phosphate -> NH3 + Pyridoxal phosphate + H2O2  (cytosol_0)
   Genes: Shewanella_baltica_S32_bc27__testmultiplegenomes.RAST.CDS.1794

8. NAD-dependent threonine 4-phosphate dehydrogenase, EC 1.1.1.262
   NAD + 4-(Phosphonooxy)-threonine <-> NADH + H+ + 2-Amino-3-oxo-4-phosphonooxybutyrate  (cytosol_0)
   Genes: Shewanella_baltica_S32_bc27__testmultiplegenomes.RAST.CDS.1044

9. O-Phospho-4-hydroxy-L-threonine phospho-lyase (adding water), EC 4.2.3.1
   H2O + 4-(Phosphonooxy)-threonine -> Phosphate + 4-Hydroxy-L-threonine  (cytosol_0)
   Genes: Shewanella_baltica_S32_bc27__testmultiplegenomes.RAST.CDS.3299